Path2Models BMID000000140222: Propanoate metabolism
Organism: Escherichia coli str. K-12 substr. MG1655
21 reactions and 32 genes.
The model assigns no subsystems; reactions are grouped by the KEGG pathway of their KEGG reaction, so a group may be only a fragment of its pathway. Arrows are two-way because the pipeline did not curate directions.

- H2O + acryloyl-CoA(4-) <=> 3-hydroxypropanoyl-CoA(4-) in the intracellular. 3-Hydroxypropionyl-CoA hydro-lyase (EC 4.2.1.116, 4.2.1.17), encoded by paaF [b1393] or fadJ [b2341] or fadB [b3846].
- 3-oxopropanoate + L-glutamate <=> beta-alanine zwitterion + 2-oxoglutarate in the intracellular. beta-alanine:2-oxoglutarate aminotransferase (EC 2.6.1.19, 2.6.1.55), encoded by puuE [b1302] or gabT [b2662].
- 3-oxopropanoate + L-alanine zwitterion <=> beta-alanine zwitterion + pyruvate in the intracellular. L-Alanine:3-oxopropanoate aminotransferase (EC 2.6.1.18), encoded by puuE [b1302] or gabT [b2662].
- pyruvate + succinate(2-) <=> (2S,3R)-3-hydroxybutane-1,2,3-tricarboxylate in the intracellular. (2S,3R)-3-hydroxybutane-1,2,3-tricarboxylate pyruvate-lyase (succinate-forming) (EC 4.1.3.30), encoded by prpB [b0331].
- (2S,3R)-3-hydroxybutane-1,2,3-tricarboxylate <=> (Z)-but-2-ene-1,2,3-tricarboxylate + H2O in the intracellular. (2S,3R)-3-Hydroxybutane-1,2,3-tricarboxylate hydro-lyase (EC 4.2.1.99), encoded by acnB [b0118].
- (2R,3S)-2-methylcitrate <=> (Z)-but-2-ene-1,2,3-tricarboxylate + H2O in the intracellular. 2-Hydroxybutane-1,2,3-tricarboxylate hydro-lyase (EC 4.2.1.79), encoded by prpD [b0334].
- methylglyoxal + phosphate <=> glycerone phosphate in the intracellular. glycerone-phosphate phosphate-lyase (methylglyoxal-forming) (EC 4.2.3.3), encoded by mgsA [b0963].
- H(+) + NADH(2-) + (S)-lactaldehyde <=> propane-1,2-diol + NAD(+) in the intracellular. Propane-1,2-diol:NAD+ oxidoreductase (EC 1.1.1.77), encoded by fucO [b2799].
- H(+) + malonyl-CoA(5-) + ADP + phosphate <=> acetyl-CoA(4-) + ATP + bicarbonate in the intracellular. Acetyl-CoA:carbon-dioxide ligase (ADP-forming) (EC 6.4.1.2), encoded by accA [b0185] or accD [b2316] or accB [b3255] or accC [b3256].
- CoA + acetoacetyl-CoA(4-) <=> 2 acetyl-CoA(4-) in the intracellular. Acetyl-CoA:acetyl-CoA C-acetyltransferase (EC 2.3.1.16, 2.3.1.9), encoded by atoB [b2224] or yqeF [b2844].
- acetoacetate + acetyl-CoA(4-) <=> acetoacetyl-CoA(4-) + acetate in the intracellular. Acetoacetyl-CoA:acetate CoA-transferase (EC 2.8.3.8), encoded by atoD [b2221] or atoA [b2222].
- ATP + propionate <=> propanoyl phosphate + ADP in the intracellular. ATP:propanoate phosphotransferase (EC 2.7.2.1, 2.7.2.15), encoded by tdcD [b3115] or ackA [b2296].
- CoA + propanoyl phosphate <=> propionyl-CoA(4-) + phosphate in the intracellular. propanoyl-CoA:phosphate propanoyltransferase (EC 2.3.1.8, 2.3.1.n10), encoded by pta [b2297].
- formate + propionyl-CoA(4-) <=> CoA + 2-oxobutanoate in the intracellular. propanoyl-CoA:formate C-propanoyltransferase (EC 2.3.1.54), encoded by ybiW [b0823] or pflB [b0903] or tdcE [b3114] or pflD [b3951].
- H(+) + (S)-methylmalonyl-CoA(5-) <=> CO(2) + propionyl-CoA(4-) in the intracellular. (S)-methylmalonyl-CoA carboxy-lyase (propanoyl-CoA-forming) (EC 4.1.1.41), encoded by scpB [b2919].
- H(+) + AMP + propionyl-CoA(4-) <=> CoA + propanoyl-AMP(1-) in the intracellular. Propionyladenylate:CoA propionyltransferase (EC 6.2.1.1, 6.2.1.17), encoded by prpE [b0335] or acs [b4069].
- H(+) + ATP + propionate <=> diphosphate(3-) + propanoyl-AMP(1-) in the intracellular. ATP:propanoate adenylyltransferase (EC 2.8.3.1, 6.2.1.1, 6.2.1.17), encoded by prpE [b0335] or acs [b4069].
- H2O + oxaloacetate + propionyl-CoA(4-) <=> H(+) + (2R,3S)-2-methylcitrate + CoA in the intracellular. propanoyl-CoA:oxaloacetate C-propanoyltransferase (thioester-hydrolysing, 1-carboxyethyl-forming) (EC 2.3.3.5, 4.1.3.31), encoded by prpC [b0333].
- ADP + phosphate + succinyl-CoA(5-) <=> CoA + succinate(2-) + ATP in the intracellular. Succinate:CoA ligase (ADP-forming) (EC 6.2.1.4, 6.2.1.5), encoded by sucC [b0728] or sucD [b0729].
- H(+) + CoA + succinate(2-) + GTP <=> GDP(2-) + phosphate + succinyl-CoA(5-) in the intracellular. Succinate:CoA ligase (GDP-forming) (EC 6.2.1.4), encoded by sucC [b0728] or sucD [b0729].
- succinyl-CoA(5-) <=> (R)-methylmalonyl-CoA(5-) in the intracellular. (R)-Methylmalonyl-CoA CoA-carbonylmutase (EC 5.4.99.2), encoded by scpA [b2917].